Gut microbiome atlas model msp_0904: Arginine and proline metabolism
Organism: Ruminococcaceae bacterium UBA5891 (metagenomic species pangenome msp_0904)
14 reactions.
The model file names no subsystems; reactions are grouped by the subsystem or pathway that their identifiers have in BiGG, VMH, KEGG or MetaCyc, so a group may be only a fragment of its pathway.

1. L-Proline:NAD+ 5-oxidoreductase (rxn00929), EC 1.5.1.2
   NAD + L-Proline <=> NADH + H+ + 1-Pyrroline-5-carboxylate  (cytosol)

2. L-Proline:NADP+ 5-oxidoreductase (rxn00931), EC 1.5.1.2
   NADP + L-Proline <=> NADPH + H+ + 1-Pyrroline-5-carboxylate  (cytosol)

3. N2-Acetyl-L-ornithine:2-oxoglutarate aminotransferase (rxn01637), EC 2.6.1.11
   2-Oxoglutarate + N-Acetylornithine <=> L-Glutamate + 2-Acetamido-5-oxopentanoate  (cytosol)

4. ATP:L-glutamate 5-phosphotransferase (rxn00179), EC 2.7.2.11
   ATP + L-Glutamate + H+ <=> ADP + L-Glutamyl 5-phosphate  (cytosol)

5. L-Glutamate-5-semialdehyde:NADP+ 5-oxidoreductase (phosphorylationg) (rxn02373), EC 1.2.1.41
   NADP + Phosphate + L-Glutamate5-semialdehyde <=> NADPH + L-Glutamyl 5-phosphate  (cytosol)

6. Acetyl-CoA:L-glutamate N-acetyltransferase (rxn00192), EC 2.3.1.1
   Acetyl-CoA + L-Glutamate => CoA + H+ + N-Acetyl-L-glutamate  (cytosol)

7. N2-Acetyl-L-ornithine:L-glutamate N-acetyltransferase (rxn01636), EC 2.3.1.35
   L-Glutamate + N-Acetylornithine <=> Ornithine + N-Acetyl-L-glutamate  (cytosol)

8. L-Ornithine carboxy-lyase (rxn00470), EC 4.1.1.17
   Ornithine + H+ => CO2 + Putrescine  (cytosol)

9. Acetyl-CoA:alkane-alpha,omega-diamine N-acetyltransferase (rxn00855), EC 2.3.1.57
   Acetyl-CoA + Putrescine => CoA + H+ + N-Acetylputrescine  (cytosol)

10. putrescine:2-oxoglutarate aminotransferase (rxn00856), EC 2.6.1.29, 2.6.1.82
   2-Oxoglutarate + Putrescine <=> L-Glutamate + 4-Aminobutanal  (cytosol)

11. ATP:N-acetyl-L-glutamate 5-phosphotransferase (rxn01917), EC 2.7.2.8
   ATP + H+ + N-Acetyl-L-glutamate <=> ADP + n-acetylglutamyl-phosphate  (cytosol)

12. N-Acetyl-L-glutamate-5-semialdehyde:NADP+ 5-oxidoreductase (rxn02465), EC 1.2.1.38
   NADP + Phosphate + 2-Acetamido-5-oxopentanoate <=> NADPH + n-acetylglutamyl-phosphate  (cytosol)

13. trans-4-Hydroxy-L-proline:NAD+ 5-oxidoreductase (rxn02356), EC 1.5.1.2, 1.5.1.12
   NAD + trans-4-Hydroxy-L-proline <=> NADH + H+ + 3-Hydroxy-L-1-pyrroline-5-carboxylate  (cytosol)

14. trans-4-Hydroxy-L-proline:NADP+ 5-oxidoreductase (rxn02358), EC 1.5.1.2, 1.5.1.12
   NADP + trans-4-Hydroxy-L-proline <=> NADPH + H+ + 3-Hydroxy-L-1-pyrroline-5-carboxylate  (cytosol)